MetaCyc:pyrimidine ribonucleosides salvage I in Arabidopsis thaliana
Subsystem of Model Exported from COBRA Toolbox (emilpaulitz/PCM), a genome-scale metabolic model of Arabidopsis thaliana. It holds 3 reactions and 4 genes.

1. ATP:cytidine 5'-phosphotransferase, EC 2.7.1.213, 2.7.1.48
   Adenosine 5-triphosphate + Cytidine => Adenosine 5-diphosphate + Cytidine 5-monophosphate + H+, proton  (chloroplast)
   Genes: UKL2 [At3g27190] or UK/UPRT1 [At5g40870]
   Note: Imported from aragem model, gpr from Uniprot

2. cytidine aminohydrolase, EC 3.5.4.5
   H2O, water + H+, proton + Cytidine => Ammonia + Uridine  (chloroplast)
   Genes: Potri.006G150600 or Potri.018G066400
   Note: Evidence and GPR from Uniprot or BRENDA

3. ATP:uridine 5'-phosphotransferase, EC 2.7.1.213, 2.7.1.48
   Adenosine 5-triphosphate + Uridine => Adenosine 5-diphosphate + H+, proton + Uridine 5-phosphate  (chloroplast)
   Genes: UKL2 [At3g27190] or UK/UPRT1 [At5g40870]
   Note: Imported from aragem model, gpr from Uniprot